Arginine and proline metabolism in Segatella copri DSM 18205
Subsystem of Prevotella copri CB7 DSM 18205 (petemeng/metagenomics-best-practices), a genome-scale metabolic model of Segatella copri DSM 18205. It holds 23 reactions and 43 genes.
The model file names no subsystems; reactions are grouped by the subsystem or pathway that their identifiers have in BiGG, VMH, KEGG or MetaCyc, so a group may be only a fragment of its pathway.

1. acetylornithine transaminase (ACOTA), EC 2.6.1.11
   N(2)-acetyl-L-ornithine + 2-Oxoglutarate <-> 2-acetamido-5-oxopentanoate + L-glutamate  (cytosol)
   Genes: 537011.5.peg.2202 or 537011.5.peg.3802

2. N-acetyl-g-glutamyl-phosphate reductase (AGPR), EC 1.2.1.38
   2-acetamido-5-oxopentanoate + Nicotinamide adenine dinucleotide phosphate + hydrogenphosphate <-> N-acetyl-L-gamma-glutamyl phosphate(3-) + proton + Nicotinamide adenine dinucleotide phosphate - reduced  (cytosol)
   Genes: 537011.5.peg.2201 or 537011.5.peg.3801

3. N-acetylglutamate synthase (ACGS), EC 2.3.1.1
   Acetyl-CoA + L-glutamate -> N-acetyl-L-glutamate(2-) + Coenzyme A + proton  (cytosol)
   Genes: 537011.5.peg.2199 or 537011.5.peg.3799

4. acetylglutamate kinase (ACGK), EC 2.7.2.8
   N-acetyl-L-glutamate(2-) + ATP -> N-acetyl-L-gamma-glutamyl phosphate(3-) + ADP  (cytosol)
   Genes: 537011.5.peg.5224 or 537011.5.peg.989

5. glutamate 5-kinase (GLU5K), EC 2.7.2.11
   ATP + L-glutamate -> ADP + L-Glutamate 5-phosphate  (cytosol)
   Genes: 537011.5.peg.2209 or 537011.5.peg.3809

6. Glutamate-5-semialdehyde dehydrogenase, reversible (G5SDr), EC 1.2.1.41
   L-Glutamate 5-phosphate + proton + Nicotinamide adenine dinucleotide phosphate - reduced <-> L-Glutamate 5-semialdehyde + Nicotinamide adenine dinucleotide phosphate + hydrogenphosphate  (cytosol)
   Genes: 537011.5.peg.2216 or 537011.5.peg.3818

7. L-Glutamate 5-Semialdehyde Dehydratase (Spontaneous) (G5SADs)
   L-Glutamate 5-semialdehyde -> 1-Pyrroline-5-carboxylate + Water + proton  (cytosol)

8. L-ProlineNADP+ 5-oxidoreductase (P5CRyr), EC 1.5.1.2
   Nicotinamide adenine dinucleotide phosphate + L-proline <-> 1-Pyrroline-5-carboxylate + 2 proton + Nicotinamide adenine dinucleotide phosphate - reduced  (cytosol)
   Genes: 537011.5.peg.2206 or 537011.5.peg.3806

9. Carbamoyl-Phosphate Synthase (Glutamine-Hydrolysing) (CBPS), EC 6.3.5.5
   2 ATP + L-glutamine + Water + Bicarbonate -> 2 ADP + Carbamoyl phosphate + L-glutamate + 2 proton + hydrogenphosphate  (cytosol)
   Genes: (537011.5.peg.1378 and 537011.5.peg.1380) or 537011.5.peg.272 or (537011.5.peg.3714 and 537011.5.peg.3715) or 537011.5.peg.4001

10. N-acetylornithine carbamoyltransferase (ACOCT), EC 2.1.3.9
   N(2)-acetyl-L-ornithine + Carbamoyl phosphate -> N-Acetyl-L-citrulline + hydrogenphosphate  (cytosol)
   Genes: 537011.5.peg.2217 or 537011.5.peg.3819

11. ornithine carbamoyltransferase (OCBT), EC 2.1.3.3
   Carbamoyl phosphate + Ornithine <-> L-citrulline + proton + hydrogenphosphate  (cytosol)
   Genes: 537011.5.peg.2217 and 537011.5.peg.3819

12. Argininosuccinate Synthase (ARGSS), EC 6.3.4.5
   L-aspartate + ATP + L-citrulline -> AMP + N(omega)-(L-Arginino)succinate + proton + Diphosphate  (cytosol)
   Genes: 537011.5.peg.2200 or 537011.5.peg.3800

13. Argininosuccinate Lyase (ARGSL), EC 4.3.2.1
   N(omega)-(L-Arginino)succinate <-> L-arginine + Fumarate  (cytosol)
   Genes: 537011.5.peg.1914 or 537011.5.peg.4253 or 537011.5.peg.4479 or 537011.5.peg.698

14. arginine decarboxylase (ARGDC), EC 4.1.1.19
   L-arginine + proton -> agmatinium(2+) + Carbon dioxide  (cytosol)
   Genes: 537011.5.peg.5223 or 537011.5.peg.990

15. Agmantine deiminase (AGMD), EC 3.5.3.12
   agmatinium(2+) + Water -> N-Carbamoylputrescine + Ammonium  (cytosol)
   Genes: 537011.5.peg.1269 or 537011.5.peg.3647

16. N-Carbamoylputrescine amidase (NCPTRCA), EC 3.5.1.53
   Water + 2 proton + N-Carbamoylputrescine -> Carbon dioxide + Ammonium + Putrescine  (cytosol)
   Genes: 537011.5.peg.1268 or 537011.5.peg.3646

17. Spermidine Synthase (SPMS), EC 2.5.1.16
   S-Adenosylmethioninamine + Putrescine -> 5-Methylthioadenosine + proton + Spermidine  (cytosol)

18. methylthioadenosine nucleosidase (MTAN), EC 3.2.2.16
   5-Methylthioadenosine + Water -> 5-Methylthio-D-ribose + Adenine  (cytosol)
   Genes: 537011.5.peg.332 or 537011.5.peg.5123

19. Spermidine acetyltransferase (SPMDAT1), EC 2.3.1.57
   Acetyl-CoA + Spermidine -> N(1)-acetylspermidinium(2+) + Coenzyme A + proton  (cytosol)
   Genes: ERR1022397.contigs.RAST.CDS.1723

20. Spermidine acetyltransferase (N8) (SPMDAT2), EC 2.3.1.57, 2.6.1.29
   Acetyl-CoA + Spermidine -> Coenzyme A + proton + N(8)-acetylspermidinium(2+)  (cytosol)
   Genes: ERR1022397.contigs.RAST.CDS.1723

21. L-Erythro-4-Hydroxyglutamate:2-Oxoglutarate Aminotransferase (EHGLAT), EC 2.6.1.1
   2-Oxoglutarate + erythro-4-hydroxy-L-glutamate(1-) -> 4-hydroxy-2-oxoglutarate(2-) + L-glutamate  (cytosol)
   Genes: 537011.5.peg.1077 or 537011.5.peg.1295 or 537011.5.peg.3335 or 537011.5.peg.3660 or 537011.5.peg.5177 or 537011.5.peg.521

22. L-ProlineNAD+ 5-Oxidoreductase (PRO1x), EC 1.5.1.2, 1.5.99.8
   Nicotinamide adenine dinucleotide + L-proline -> 1-Pyrroline-5-carboxylate + 2 proton + Nicotinamide adenine dinucleotide - reduced  (cytosol)
   Genes: 537011.5.peg.2206 and 537011.5.peg.3806

23. Adenosylmethionine Decarboxylase (ADMDC), EC 4.1.1.50
   S-Adenosyl-L-methionine + proton -> S-Adenosylmethioninamine + Carbon dioxide  (cytosol)